Selenocompound metabolism - Xanthomonas sp. GW
KEGG pathway xag00450
Organism: Xanthomonas sp. GW (Prokaryotes > Bacteria > other Gammaproteobacteria > Xanthomonas)
Genes are placed on KEGG's reference pathway by orthology. The organism may not use every step.
Class: Metabolism > Metabolism of other amino acids

[Reactions]
L-Selenocysteine => L-Alanine + Hydrogen selenide. L-Selenocysteine + Reduced acceptor <=> Hydrogen selenide + L-Alanine + Acceptor (R03599, EC 4.4.1.16). Catalysed by cysteine desulfurase / selenocysteine lyase: HEP73_01405.
Selenate => Adenylyl selenate. ATP + Selenate <=> Diphosphate + Adenylyl selenate (R04929, EC 2.7.7.4). Catalysed by bifunctional enzyme CysN/CysC: HEP73_01054; sulfate adenylyltransferase subunit 2: HEP73_01053.
Se-Methyl-L-selenocysteine => Methaneselenol. Se-Methyl-L-selenocysteine + H2O <=> Pyruvate + Ammonia + Methaneselenol (R09366, EC 4.4.1.1). Catalysed by cystathionine gamma-lyase: HEP73_03685.
L-Selenocysteine => L-Selenocystathionine. O-Phosphorylhomoserine + L-Selenocysteine <=> L-Selenocystathionine + Orthophosphate (R04944, EC 2.5.1.48). Catalysed by cystathionine gamma-synthase: HEP73_01308.
Selenohomocysteine => L-Selenomethionine. Selenohomocysteine + 5-Methyltetrahydropteroyltri-L-glutamate <=> L-Selenomethionine + Tetrahydropteroyltri-L-glutamate (R09365, EC 2.1.1.13, 2.1.1.14). Catalysed by 5-methyltetrahydrofolate--homocysteine methyltransferase: HEP73_01932, HEP73_01933; 5-methyltetrahydropteroyltriglutamate--homocysteine methyltransferase: HEP73_04144.
L-Selenomethionine => Methaneselenol. L-Selenomethionine + H2O <=> Methaneselenol + Ammonia + 2-Oxobutanoate (R04770, EC 4.4.1.1). Catalysed by cystathionine gamma-lyase: HEP73_03685.
L-Selenomethionine => Selenomethionyl-tRNA(Met). ATP + L-Selenomethionine + tRNA(Met) <=> AMP + Diphosphate + Selenomethionyl-tRNA(Met) (R04773, EC 6.1.1.10). Catalysed by methionyl-tRNA synthetase: HEP73_02891.
L-Selenocysteine => L-Selenocystathionine. O-Succinyl-L-homoserine + L-Selenocysteine <=> L-Selenocystathionine + Succinate (R04946, EC 2.5.1.48). Catalysed by cystathionine gamma-synthase: HEP73_01308.
Selenite => Hydrogen selenide. Hydrogen selenide + 3 NADP+ + 3 H2O <=> Selenite + 3 NADPH + 5 H+ (R03596, EC 1.8.1.9). Catalysed by thioredoxin reductase (NADPH): trxB_2 (HEP73_02275), trxB_3 (HEP73_03162).
Methylselenic acid => Methaneselenol. 2 NADPH + 2 H+ + Methylselenic acid <=> 2 NADP+ + 2 H2O + Methaneselenol (R09372, EC 1.8.1.9). Catalysed by thioredoxin reductase (NADPH): trxB_2, trxB_3.
